Glyoxylate and dicarboxylate metabolism in Escherichia coli O157:H7 str. Sakai
Subsystem of 386585.154 (emmamglass/ProbioticsAndWomensHealth), a genome-scale metabolic model of Escherichia coli O157:H7 str. Sakai. It holds 19 reactions and 43 genes.
The model file names no subsystems; reactions are grouped by the subsystem or pathway that their identifiers have in BiGG, VMH, KEGG or MetaCyc, so a group may be only a fragment of its pathway.
Gene identifiers with a prefix, such as ece:Z4738, appear to be sequence matches in KEGG and can belong to other species.

1. Phosphoglycolate Phosphatase, Glyoxysomal (rxn35247_c), EC 3.1.3.18
   2-Phosphoglycolate + H2O -> Phosphate + Glycolate  (cytosol)
   Genes: ece:Z4738 or bme:BMEI1446

2. Glyoxylate Reductase (Nadp+) (rxn32871_c), EC 1.1.1.26, 1.1.1.79
   Glycolate + NADP <-> NADPH + Glyoxalate + H+  (cytosol)
   Genes: ecs:ECs4438 or ecf:ECH74115_1411

3. ICL (rxn38159_c), EC 4.1.3.1
   D-threo-Isocitric acid <-> Succinate + Glyoxalate  (cytosol)
   Genes: ecs:ECs4933

4. Glyoxylate Carboxy-Lyase (Dimerizing; Tartronate-Semialdehyde-Forming) (rxn00010_c), EC 4.1.1.47
   2 Glyoxalate + H+ <-> Tartronate semialdehyde + CO2  (cytosol)
   Genes: eco:b0507

5. (R)-Glycerate:NADP+ oxidoreductase (rxn01281_c), EC 1.1.1.60
   NADP + Glycerate <-> NADPH + H+ + Tartronate semialdehyde  (cytosol)
   Genes: ece:Z0663 or ecj:JW5526

6. 2-Hydroxy-3-Oxopropionate Reductase (rxn34233_c), EC 1.1.1.60
   NAD + Glycerate <-> NADH + H+ + Tartronate semialdehyde  (cytosol)
   Genes: ece:Z0663 or ecj:JW5526

7. Hydroxypyruvate Aldose-Ketose-Isomerase (rxn01015_c), EC 5.3.1.22
   Hydroxypyruvate <-> Tartronate semialdehyde  (cytosol)
   Genes: ece:Z0662 or obj:EIO64_07070 or nga:Ngar_c07090

8. 2-Keto-4-Hydroxyglutaric Aldolase (rxn18964_c), EC 4.1.3.16, 4.1.3.42
   4-Hydroxy-2-oxoglutarate <-> Pyruvate + Glyoxalate  (cytosol)
   Genes: eco:b1850

9. (S)-2-Hydroxy-Acid Oxidase (rxn34231_c), EC 1.1.3.15
   O2 + Glycolate -> H2O2 + Glyoxalate  (cytosol)
   Genes: tmai:FVE67_06910 or ddr:Deide_14060 or sus:Acid_0452

10. Oxalyl-Coa Carboxy-Lyase (Formyl-Coa-Forming) (rxn01395_c), EC 4.1.1.8
   Oxalyl-CoA + H+ -> Formyl-CoA + CO2  (cytosol)
   Genes: eco:b2373

11. CAT (rxn31381_c), EC 1.11.1.21, 1.11.1.6
   2 H2O2 -> 2 H2O + O2  (cytosol)
   Genes: ecs:ECs2438

12. (R,R)-Tartrate Hydro-Lyase (Oxaloacetate-Forming) (rxn00245_c), EC 4.2.1.32
   Tartrate -> H2O + Oxaloacetate  (cytosol)
   Genes: ece:Z4415 or ece:Z4414

13. 1,2-Ethanediol:Nad+ Oxidoreductase (rxn01305_c), EC 1.1.1.77
   1,2-Ethanediol + NAD <-> NADH + H+ + Glycolaldehyde  (cytosol)
   Genes: eco:b2799

14. Glycolaldehyde Dehydrogenase (rxn31785_c), EC 1.2.1.21
   H2O + NAD + Glycolaldehyde -> NADH + 2 H+ + Glycolate  (cytosol)
   Genes: ece:Z2306

15. Formyltetrahydrofolate Hydrolase (rxn32194_c), EC 3.5.1.10
   H2O + 10-Formyltetrahydrofolate <-> Formate + H+ + Tetrahydrofolate  (cytosol)
   Genes: ecs:ECs1734

16. Nad+ Oxidoreductase (rxn33328_c), EC 1.17.1.9, 1.2.1.2
   Formate + NAD -> CO2 + NADH  (cytosol)
   Genes: atu:Atu1548 or llp:GH975_07620 or psw:LK03_16515 or nth:Nther_2592 or etw:ECSP_4953 or afw:Anae109_3042 or smar:SM39_4403 or dca:Desca_1018 or eco:b3892 or bstg:WT74_27250 or pfq:QQ39_17330 or dov:DSCO28_57360 or ecs:ECs4819 or ecs:ECs4820

17. Aminomethyltransferase (rxn19763_c), EC 1.4.4.2, 1.8.1.4, 2.1.2.10
   NAD + Glycine + Tetrahydrofolate <-> NH3 + NADH + CO2 + 5-10-Methylenetetrahydrofolate  (cytosol)
   Genes: ecf:ECH74115_0123 or ece:Z4242 or eco:b2904 or marn:LN42_00950 or msd:MYSTI_06963 or ecs:ECs3774

18. tartrate dehydrogenase (rxn04143_c), EC 1.1.1.93
   NAD + Tartrate <-> Oxaloglycolate + NADH + H+  (cytosol)
   Genes: ece:Z2843

19. meso-Tartaric acid:NAD+ oxidoreductase (rxn01847_c), EC 1.1.1.93
   meso-Tartrate + NAD <-> NADH + H+ + Oxaloglycolate  (cytosol)
   Genes: ece:Z2843